Path2Models BMID000000140600: Ubiquinone and other terpenoid-quinone biosynthesis
Organism: Hydrogenobaculum sp. (strain Y04AAS1)
13 reactions and 9 genes.
The model assigns no subsystems; reactions are grouped by the KEGG pathway of their KEGG reaction, so a group may be only a fragment of its pathway. Arrows are two-way because the pipeline did not curate directions.

reaction | equation | compartment | EC | gene rule | PMID
MNXR59754_i: 4-hydroxy-3-polyprenylbenzoate carboxy-lyase | H(+) + 4-Hydroxy-3-polyprenylbenzoate <=> CO(2) + 2-Polyprenylphenol | intracellular | 4.1.1.- | HY04AAS1_1270 or HY04AAS1_1506 | -
MNXR3978_i: 3-octaprenyl-4-hydroxybenzoate carboxy-lyase | H(+) + 4-hydroxy-3-octaprenylbenzoate <=> CO(2) + 2-octaprenylphenol | intracellular | 4.1.1.- | HY04AAS1_1270 or HY04AAS1_1506 or MetaCyc_GH30_1310_MONOMER or MetaCyc_GH30_1559_MONOMER | -
MNXR15867_i: R04987 | 3-(all-trans-octaprenyl)benzene-1,2-diol + H2O + NADP(+) <=> H(+) + 2-octaprenylphenol + dioxygen + NADPH | intracellular | 1.14.13.- | - | -
MNXR60302_i: R06859 | H(+) + Phylloquinone + S-adenosyl-L-homocysteine <=> S-adenosyl-L-methionine + demethylphylloquinone | intracellular | 2.1.1.163 | HY04AAS1_1355 | -
MNXR59755_i: S-adenosyl-L-methione:demethylmenaquinone methyltransferase | H(+) + S-adenosyl-L-homocysteine + Menaquinone <=> S-adenosyl-L-methionine + 2-Demethylmenaquinone | intracellular | 2.1.1.163 | HY04AAS1_1355 | -
MNXR60917_i: R08774 | S-adenosyl-L-homocysteine + 2-Polyprenyl-3-methyl-6-methoxy-1,4-benzoquinone <=> S-adenosyl-L-methionine + 2-Polyprenyl-6-methoxy-1,4-benzoquinone | intracellular | 2.1.1.201 | HY04AAS1_1355 | -
MNXR56039_i: methyltransferase | H(+) + S-adenosyl-L-homocysteine + 2-Octaprenyl-3-methyl-6-methoxy-1,4-benzoquinone <=> S-adenosyl-L-methionine + 6-methoxy-2-octaprenyl-1,4-benzoquinone | intracellular | 2.1.1.163, 2.1.1.201 | HY04AAS1_1355 | -
MNXR3953_i: S-adenosyl-L-methionine:3-(all-trans-octaprenyl)benzene-1,2-diol 2-O-methyltransferase | H(+) + 2-methoxy-6-(all-trans-octaprenyl)phenol + S-adenosyl-L-homocysteine <=> S-adenosyl-L-methionine + 3-(all-trans-octaprenyl)benzene-1,2-diol | intracellular | 2.1.1.222, 2.1.1.64 | - | -
MNXR32524_i: L-tyrosine:2-oxoglutarate aminotransferase | 2-oxoglutarate + L-tyrosine zwitterion <=> 3-(4-hydroxyphenyl)pyruvate + L-glutamate | intracellular | 2.6.1.1, 2.6.1.5, 2.6.1.57, 2.6.1.9 | HY04AAS1_0429 or HY04AAS1_1136 | -
MNXR59756_i: Polyisopentenylpyrolinate:4-hydroxybenzoate nonaprenyltransferase | H(+) + diphosphate(3-) + 4-Hydroxy-3-polyprenylbenzoate <=> 4-hydroxybenzoate + all-trans-Polyprenyl diphosphate | intracellular | 2.5.1.-, 2.5.1.39 | HY04AAS1_1038 | -
MNXR55621_i: all-trans-octaprenyl-diphosphate:4-hydroxybenzoate 3-octaprenyltransferase | 4-hydroxybenzoate + all-trans-Octaprenyl diphosphate <=> diphosphate(3-) + 4-hydroxy-3-octaprenylbenzoate | intracellular | 2.5.1.-, 2.5.1.39 | HY04AAS1_1038 or MetaCyc_GH30_1516_MONOMER | -
MNXR59898_i: R05616 | all-trans-Hexaprenyl diphosphate + 4-hydroxybenzoate <=> diphosphate(3-) + 3-hexaprenyl-4-hydroxybenzoate | intracellular | 2.5.1.-, 2.5.1.39 | - | -
MNXR58354_i: solanesyl-diphosphate:4-hydroxybenzoate nonaprenyltransferase | H(+) + diphosphate(3-) + nonaprenyl-4-hydroxybenzoate <=> 4-hydroxybenzoate + Solanesyl diphosphate | intracellular | 2.5.1.39 | - | -